AGORA2 Cutibacterium acnes TypeIA2 P acn31: Transport, extracellular (part 1 of 3)
Organism: Cutibacterium acnes TypeIA2 P acn31
463 reactions and 122 genes.

1. Transport of D-Glucuronate (in),1-hydroxy S-ibuprofen-glucuronide
   1-hydroxy S-ibuprofen-glucuronide [extracellular space] → 1-hydroxy S-ibuprofen-glucuronide [cytosol]
   Genes: 1114969.3.2391_58.peg

2. beta-glucuronidase reaction product export,1-hydroxy S-ibuprofen
   1-hydroxy S-ibuprofen [cytosol] → 1-hydroxy S-ibuprofen [extracellular space]

3. transport of D-Glucuronate 1-OH-midazolam-glucuronide
   1-OH-midazolam-glucuronide [extracellular space] → 1-OH-midazolam-glucuronide [cytosol]
   Genes: 1114969.3.2391_58.peg

4. beta-glucuronidase reaction product export 1-OH-midazolam
   1-OH-midazolam [cytosol] → 1-OH-midazolam [extracellular space]

5. 2-Demethylmenaquinone 8 uptake via ABC transporter
   2-Demethylmenaquinone 8 [extracellular space] + ATP [cytosol] + H2O [cytosol] → 2-Demethylmenaquinone 8 [cytosol] + ADP [cytosol] + H+ [cytosol] + phosphate [cytosol]

6. transport of D-Glucuronate 2-hydroxy-atorvastatin-acyl-glucuronide
   2-hydroxy-atorvastatin-acyl-glucuronide [extracellular space] → 2-hydroxy-atorvastatin-acyl-glucuronide [cytosol]
   Genes: 1114969.3.2391_58.peg

7. beta-glucuronidase reaction product export 2-hydroxy-atorvastatin-acid / ortho-hydroxy-atorvastatin acid
   2-hydroxy-atorvastatin-acid / ortho-hydroxy-atorvastatin acid [cytosol] → 2-hydroxy-atorvastatin-acid / ortho-hydroxy-atorvastatin acid [extracellular space]

8. transport of D-Glucuronate 2-hydroxy-atorvastatin-lactone-glucuronide
   2-hydroxy-atorvastatin-lactone-glucuronide [extracellular space] → 2-hydroxy-atorvastatin-lactone-glucuronide [cytosol]
   Genes: 1114969.3.2391_58.peg

9. beta-glucuronidase reaction product export 2-hydroxy-atorvastatin-lactone / ortho-hydroxy-atorvastatin lactone
   2-hydroxy-atorvastatin-lactone / ortho-hydroxy-atorvastatin lactone [cytosol] → 2-hydroxy-atorvastatin-lactone / ortho-hydroxy-atorvastatin lactone [extracellular space]

10. Transport of D-Glucuronate (in),2-hydroxy S-ibuprofen-glucuronide
   2-hydroxy S-ibuprofen-glucuronide [extracellular space] → 2-hydroxy S-ibuprofen-glucuronide [cytosol]
   Genes: 1114969.3.2391_58.peg

11. beta-glucuronidase reaction product export,2-hydroxy-S-ibuprofen
   2-hydroxy-S-ibuprofen [cytosol] → 2-hydroxy-S-ibuprofen [extracellular space]

12. transport of D-Glucuronate 2-Hydroxy Carbamazepine Glucuronide
   2-Hydroxy Carbamazepine Glucuronide [extracellular space] → 2-Hydroxy Carbamazepine Glucuronide [cytosol]
   Genes: 1114969.3.2391_58.peg

13. beta-glucuronidase reaction product export 2-Hydroxycarbamazepine
   2-Hydroxycarbamazepine [cytosol] → 2-Hydroxycarbamazepine [extracellular space]

14. transport of D-Glucuronate 2-Hydroxymetronidazole Glucuronide
   2-Hydroxymetronidazole Glucuronide [extracellular space] → 2-Hydroxymetronidazole Glucuronide [cytosol]
   Genes: 1114969.3.2391_58.peg

15. beta-glucuronidase reaction product export 2-Hydroxymetronidazole
   2-Hydroxymetronidazole [cytosol] → 2-Hydroxymetronidazole [extracellular space]

16. Transport of D-Glucuronate (in),3-hydroxy S-ibuprofen-glucuronide
   3-hydroxy S-ibuprofen-glucuronide [extracellular space] → 3-hydroxy S-ibuprofen-glucuronide [cytosol]
   Genes: 1114969.3.2391_58.peg

17. beta-glucuronidase reaction product export,3-hydroxy S-ibuprofen
   3-hydroxy S-ibuprofen [cytosol] → 3-hydroxy S-ibuprofen [extracellular space]

18. beta-glucuronidase reaction product export 3-methoxy-acetaminophen
   3-methoxy-acetaminophen [cytosol] → 3-methoxy-acetaminophen [extracellular space]

19. transport of D-Glucuronate 3-Hydroxy Carbamazepine Glucuronide
   3-Hydroxy Carbamazepine Glucuronide [extracellular space] → 3-Hydroxy Carbamazepine Glucuronide [cytosol]
   Genes: 1114969.3.2391_58.peg

20. beta-glucuronidase reaction product export 3-Hydroxycarbamazepine
   3-Hydroxycarbamazepine [cytosol] → 3-Hydroxycarbamazepine [extracellular space]

21. transport of D-Glucuronate 3-Hydroxydesloratadine Glucuronide
   3-Hydroxydesloratadine Glucuronide [extracellular space] → 3-Hydroxydesloratadine Glucuronide [cytosol]
   Genes: 1114969.3.2391_58.peg

22. beta-glucuronidase reaction product export 3-Hydroxydesloratadine
   3-Hydroxydesloratadine [cytosol] → 3-Hydroxydesloratadine [extracellular space]

23. transport of D-Glucuronate 3-Hydroxy N-Desethylamiodarone Glucuronide (3-Hydroxy_MDEA_Glc) (M15)
   3-Hydroxy N-Desethylamiodarone Glucuronide (3-Hydroxy_MDEA_Glc) (M15) [extracellular space] → 3-Hydroxy N-Desethylamiodarone Glucuronide (3-Hydroxy_MDEA_Glc) (M15) [cytosol]
   Genes: 1114969.3.2391_58.peg

24. beta-glucuronidase reaction product export 3-Hydroxy N-Desethylamiodarone (3-Hydroxy_MDEA) (M8)
   3-Hydroxy N-Desethylamiodarone (3-Hydroxy_MDEA) (M8) [cytosol] → 3-Hydroxy N-Desethylamiodarone (3-Hydroxy_MDEA) (M8) [extracellular space]

25. transport of D-Glucuronate 3-Hydroxymorphinan O-Glucuronide
   3-Hydroxymorphinan O-Glucuronide [extracellular space] → 3-Hydroxymorphinan O-Glucuronide [cytosol]
   Genes: 1114969.3.2391_58.peg

26. beta-glucuronidase reaction product export 3-Hydroxymorphinan
   3-Hydroxymorphinan [cytosol] → 3-Hydroxymorphinan [extracellular space]

27. transport of D-Glucuronate 4-Dehydroxytempol 1-O-Glucuronide
   4-Dehydroxytempol 1-O-Glucuronide [extracellular space] → 4-Dehydroxytempol 1-O-Glucuronide [cytosol]
   Genes: 1114969.3.2391_58.peg

28. beta-glucuronidase reaction product export 4-Dehydroxytempol
   4-Dehydroxytempol [cytosol] → 4-Dehydroxytempol [extracellular space]

29. transport of D-Glucuronate 4-OH-midazolam-glucuronide
   4-OH-midazolam-glucuronide [extracellular space] → 4-OH-midazolam-glucuronide [cytosol]
   Genes: 1114969.3.2391_58.peg

30. beta-glucuronidase reaction product export 4-OH-midazolam
   4-OH-midazolam [cytosol] → 4-OH-midazolam [extracellular space]

31. transport of D-Glucuronate 4-Hydroxydiclofenac Glucuronide
   4-Hydroxydiclofenac Glucuronide [extracellular space] → 4-Hydroxydiclofenac Glucuronide [cytosol]
   Genes: 1114969.3.2391_58.peg

32. beta-glucuronidase reaction product export 4-Hydroxydiclofenac
   4-Hydroxydiclofenac [cytosol] → 4-Hydroxydiclofenac [extracellular space]

33. transport of D-Glucuronate 4-Hydroxybenzyl Ketoprofen Glucuronide
   4-Hydroxybenzyl Ketoprofen Glucuronide [extracellular space] → 4-Hydroxybenzyl Ketoprofen Glucuronide [cytosol]
   Genes: 1114969.3.2391_58.peg

34. beta-glucuronidase reaction product export 4-Hydroxybenzyl Ketoprofen
   4-Hydroxybenzyl Ketoprofen [cytosol] → 4-Hydroxybenzyl Ketoprofen [extracellular space]

35. transport of D-Glucuronate 4-Hydroxy Levamisole Glucuronide
   4-Hydroxy Levamisole Glucuronide [extracellular space] → 4-Hydroxy Levamisole Glucuronide [cytosol]
   Genes: 1114969.3.2391_58.peg

36. beta-glucuronidase reaction product export 4-Hydroxy Levamisole (M1)
   4-Hydroxy Levamisole (M1) [cytosol] → 4-Hydroxy Levamisole (M1) [extracellular space]

37. transport of D-Glucuronate 4-Hydroxymethamphetamine Glucuronide
   4-Hydroxymethamphetamine Glucuronide [extracellular space] → 4-Hydroxymethamphetamine Glucuronide [cytosol]
   Genes: 1114969.3.2391_58.peg

38. beta-glucuronidase reaction product export 4-Hydroxymethamphetamine
   4-Hydroxymethamphetamine [cytosol] → 4-Hydroxymethamphetamine [extracellular space]

39. transport of D-Glucuronate 4-Hydroxypropranolol Glucuronide
   4-Hydroxypropranolol Glucuronide [extracellular space] → 4-Hydroxypropranolol Glucuronide [cytosol]
   Genes: 1114969.3.2391_58.peg

40. beta-glucuronidase reaction product export 4-Hydroxypropanolol
   4-Hydroxypropanolol [cytosol] → 4-Hydroxypropanolol [extracellular space]

41. transport of D-Glucuronate 4-Hydroxy Triazolam Glucuronide
   4-Hydroxy Triazolam Glucuronide [extracellular space] → 4-Hydroxy Triazolam Glucuronide [cytosol]
   Genes: 1114969.3.2391_58.peg

42. beta-glucuronidase reaction product export 4-Hydroxytriazolam
   4-Hydroxytriazolam [cytosol] → 4-Hydroxytriazolam [extracellular space]

43. transport of D-Glucuronate 4-Hydroxyvoriconazole Glucuronide
   4-Hydroxyvoriconazole Glucuronide [extracellular space] → 4-Hydroxyvoriconazole Glucuronide [cytosol]
   Genes: 1114969.3.2391_58.peg

44. beta-glucuronidase reaction product export 4-Hydroxyvoriconazole
   4-Hydroxyvoriconazole [cytosol] → 4-Hydroxyvoriconazole [extracellular space]

45. transport of D-Glucuronate 5-hydroxy-fluvastatin-glucuronide
   5-hydroxy-fluvastatin-glucuronide [extracellular space] → 5-hydroxy-fluvastatin-glucuronide [cytosol]
   Genes: 1114969.3.2391_58.peg

46. beta-glucuronidase reaction product export 5-hydroxy-fluvastatin
   5-hydroxy-fluvastatin [cytosol] → 5-hydroxy-fluvastatin [extracellular space]

47. transport of D-Glucuronate 5-Hydroxy-Sulfapyridine-O-Glucuronide
   5-Hydroxy-Sulfapyridine-O-Glucuronide [extracellular space] → 5-Hydroxy-Sulfapyridine-O-Glucuronide [cytosol]
   Genes: 1114969.3.2391_58.peg

48. beta-glucuronidase reaction product export 5-Hydroxy-Sulfapyridine
   5-Hydroxy-Sulfapyridine [cytosol] → 5-Hydroxy-Sulfapyridine [extracellular space]

49. transport of D-Glucuronate 6-beta-OH-gliclazide-glucuronide
   6-beta-OH-gliclazide-glucuronide [extracellular space] → 6-beta-OH-gliclazide-glucuronide [cytosol]
   Genes: 1114969.3.2391_58.peg

50. beta-glucuronidase reaction product export 6-beta-OH-gliclazide
   6-beta-OH-gliclazide [cytosol] → 6-beta-OH-gliclazide [extracellular space]

51. transport of D-Glucuronate 6-hydroxy-fluvastatin-glucuronide
   6-hydroxy-fluvastatin-glucuronide [extracellular space] → 6-hydroxy-fluvastatin-glucuronide [cytosol]
   Genes: 1114969.3.2391_58.peg

52. beta-glucuronidase reaction product export 6-hydroxy-fluvastatin
   6-hydroxy-fluvastatin [cytosol] → 6-hydroxy-fluvastatin [extracellular space]

53. Transport of D-Glucuronate (in),7-beta-OH-gliclazide-glucuronide
   7-beta-OH-gliclazide-glucuronide [extracellular space] → 7-beta-OH-gliclazide-glucuronide [cytosol]
   Genes: 1114969.3.2391_58.peg

54. beta-glucuronidase reaction product export,7-beta-OH-gliclazide
   7-beta-OH-gliclazide [cytosol] → 7-beta-OH-gliclazide [extracellular space]

55. transport of D-Glucuronate 7-hydroxy-Efavirenz Glucuronide
   7-hydroxy-Efavirenz Glucuronide [extracellular space] → 7-hydroxy-Efavirenz Glucuronide [cytosol]
   Genes: 1114969.3.2391_58.peg

56. beta-glucuronidase reaction product export 7-hydroxy-Efavirenz
   7-hydroxy-Efavirenz [cytosol] → 7-hydroxy-Efavirenz [extracellular space]

57. transport of D-Glucuronate 8 14-Dihydroxyefavirenz Glucuronide
   8,14-Dihydroxyefavirenz Glucuronide [extracellular space] → 8,14-Dihydroxyefavirenz Glucuronide [cytosol]
   Genes: 1114969.3.2391_58.peg

58. beta-glucuronidase reaction product export 8 14-Dihydroxyefavirenz
   8,14-Dihydroxyefavirenz [cytosol] → 8,14-Dihydroxyefavirenz [extracellular space]

59. transport of D-Glucuronate 8-hydroxy-Efavirenz Glucuronide
   8-hydroxy-Efavirenz Glucuronide [extracellular space] → 8-hydroxy-Efavirenz Glucuronide [cytosol]
   Genes: 1114969.3.2391_58.peg

60. beta-glucuronidase reaction product export 8-hydroxy-Efavirenz
   8-hydroxy-Efavirenz [cytosol] → 8-hydroxy-Efavirenz [extracellular space]

61. N-Acetyl-D-glucosamine transport via PEP:Pyr PTS, EC 2.7.1.69
   N-acetyl-D-glucosamine [extracellular space] + Phosphoenolpyruvate [cytosol] → N-acetyl-D-glucosamine 6-phosphate(2-) [cytosol] + Pyruvate [cytosol]
   Genes: (TIA2EST36_RS01505 or TIA2EST36_RS03405) and unknown gene and (TIA2EST36_RS01505 or TIA2EST36_RS03405) and TIA2EST36_RS01770

62. transport of D-Glucuronate Acetaminophen glucuronide
   Acetaminophen glucuronide [extracellular space] → Acetaminophen glucuronide [cytosol]
   Genes: 1114969.3.2391_58.peg

63. transport of D-Glucuronate Acetaminophen Glucuronide
   Acetaminophen Glucuronide [extracellular space] → Acetaminophen Glucuronide [cytosol]
   Genes: 1114969.3.2391_58.peg

64. beta-glucuronidase reaction product export Acetaminophen
   acetaminophen/ paracetamol [cytosol] → acetaminophen/ paracetamol [extracellular space]

65. R acetoin diffusion
   (R)-Acetoin [extracellular space] ⇌ (R)-Acetoin [cytosol]

66. transport of D-Glucuronate Acetyl 4-Aminobenzoylglycine Glucuronide
   Acetyl 4-Aminobenzoylglycine Glucuronide [extracellular space] → Acetyl 4-Aminobenzoylglycine Glucuronide [cytosol]
   Genes: 1114969.3.2391_58.peg

67. beta-glucuronidase reaction product export Acetyl 4-Aminobenzoylglycine
   Acetyl 4-Aminobenzoylglycine [cytosol] → Acetyl 4-Aminobenzoylglycine [extracellular space]

68. acetate transporter
   Acetate [extracellular space] ⇌ Acetate [cytosol]

69. Adenosylcobalamin transport via ABC system
   Adenosylcobalamin [extracellular space] + ATP [cytosol] + H2O [cytosol] → Adenosylcobalamin [cytosol] + ADP [cytosol] + H+ [cytosol] + phosphate [cytosol]
   Genes: 1114969.3.112_54.peg or 1114969.3.113_56.peg or 1114969.3.114_55.peg or 1114969.3.115_55.peg or 1114969.3.353_56.peg

70. L-alanyl-L-aspartate transport via ABC system
   L-alanyl-L-aspartate [extracellular space] + ATP [cytosol] + H2O [cytosol] → ADP [cytosol] + L-alanyl-L-aspartate [cytosol] + H+ [cytosol] + phosphate [cytosol]
   Genes: TIA2EST36_RS10610 or (TIA2EST36_RS06335 or TIA2EST36_RS10605) or TIA2EST36_RS07335 or TIA2EST36_RS10590

71. L-alanyl-L-glutamine transport via ABC system
   L-alanyl-L-glutamine [extracellular space] + ATP [cytosol] + H2O [cytosol] → ADP [cytosol] + L-alanyl-L-glutamine [cytosol] + H+ [cytosol] + phosphate [cytosol]
   Genes: TIA2EST36_RS10610 or (TIA2EST36_RS06335 or TIA2EST36_RS10605) or TIA2EST36_RS07335 or TIA2EST36_RS10590

72. L-alanyl-L-glutamate transport via ABC system
   L-alanyl-L-glutamate [extracellular space] + ATP [cytosol] + H2O [cytosol] → ADP [cytosol] + L-alanyl-L-glutamate [cytosol] + H+ [cytosol] + phosphate [cytosol]
   Genes: TIA2EST36_RS10610 or (TIA2EST36_RS06335 or TIA2EST36_RS10605) or TIA2EST36_RS07335 or TIA2EST36_RS10590

73. L-alanylglycine transport via ABC system
   L-alanylglycine [extracellular space] + ATP [cytosol] + H2O [cytosol] → ADP [cytosol] + L-alanylglycine [cytosol] + H+ [cytosol] + phosphate [cytosol]
   Genes: TIA2EST36_RS10610 or (TIA2EST36_RS10605 or TIA2EST36_RS06335) or TIA2EST36_RS07335 or TIA2EST36_RS10590

74. L-alanyl-L-histidine transport via ABC system
   L-alanyl-L-histidine [extracellular space] + ATP [cytosol] + H2O [cytosol] → ADP [cytosol] + L-alanyl-L-histidine [cytosol] + H+ [cytosol] + phosphate [cytosol]
   Genes: TIA2EST36_RS10610 or (TIA2EST36_RS10605 or TIA2EST36_RS06335) or TIA2EST36_RS07335 or TIA2EST36_RS10590

75. L-alanyl-L-leucine transport via ABC system
   L-alanyl-L-leucine [extracellular space] + ATP [cytosol] + H2O [cytosol] → ADP [cytosol] + L-alanyl-L-leucine [cytosol] + H+ [cytosol] + phosphate [cytosol]
   Genes: TIA2EST36_RS10610 or (TIA2EST36_RS10605 or TIA2EST36_RS06335) or TIA2EST36_RS07335 or TIA2EST36_RS10590

76. Transport of Alanine via Pat4
   L-alanine [extracellular space] ⇌ L-alanine [cytosol]
   Genes: 1114969.3.1687.peg or 1114969.3.2321.peg or 1114969.3.2339.peg or 1114969.3.2340.peg

77. L-alanyl-L-threonine transport via ABC system
   L-alanyl-L-threonine [extracellular space] + ATP [cytosol] + H2O [cytosol] → ADP [cytosol] + L-alanyl-L-threonine [cytosol] + H+ [cytosol] + phosphate [cytosol]
   Genes: TIA2EST36_RS10610 or (TIA2EST36_RS06335 or TIA2EST36_RS10605) or TIA2EST36_RS07335 or TIA2EST36_RS10590

78. L-alanine transport in via proton symport
   L-alanine [extracellular space] + H+ [extracellular space] → L-alanine [cytosol] + H+ [cytosol]
   Genes: TIA2EST36_RS08745

79. Allatoin transport in via proton symport
   Allantoin [extracellular space] + H+ [extracellular space] ⇌ Allantoin [cytosol] + H+ [cytosol]
   Genes: (TIA2EST36_RS10915 or TIA2EST36_RS03135) or WP_014166866.1

80. transport of D-Glucuronate 4-Hydroxyalprazolam Glucuronide
   4-Hydroxyalprazolam Glucuronide [extracellular space] → 4-Hydroxyalprazolam Glucuronide [cytosol]
   Genes: 1114969.3.2391_58.peg

81. beta-glucuronidase reaction product export 4-Hydroxyalprazolam
   4-Hydroxyalprazolam [cytosol] → 4-Hydroxyalprazolam [extracellular space]

82. transport of D-Glucuronate Alpha-Hydroxyalprazolam Glucuronide
   Alpha-Hydroxyalprazolam Glucuronide [extracellular space] → Alpha-Hydroxyalprazolam Glucuronide [cytosol]
   Genes: 1114969.3.2391_58.peg

83. beta-glucuronidase reaction product export Alpha-Hydroxyalprazolam
   Alpha-Hydroxyalprazolam [cytosol] → Alpha-Hydroxyalprazolam [extracellular space]

84. transport of D-Glucuronate Desmethylalfentanil Glucuronide (AM14 Glucuronide)
   Desmethylalfentanil Glucuronide (AM14 Glucuronide) [extracellular space] → Desmethylalfentanil Glucuronide (AM14 Glucuronide) [cytosol]
   Genes: 1114969.3.2391_58.peg

85. beta-glucuronidase reaction product export Desmethylalfentanil (AM14)
   Desmethylalfentanil (AM14) [cytosol] → Desmethylalfentanil (AM14) [extracellular space]

86. beta-glucuronidase reaction product export AM1c (cyclosporine)
   AM1c (cyclosporine) [cytosol] → AM1c (cyclosporine) [extracellular space]

87. transport of D-Glucuronate AM1c-glucuronide (cyclosporine)
   AM1c-glucuronide (cyclosporine) [extracellular space] → AM1c-glucuronide (cyclosporine) [cytosol]
   Genes: 1114969.3.2391_58.peg

88. transport of D-Glucuronate N-(4-Hydroxyphenyl)Propanamide Glucuronide (AM5 Glucuronide)
   N-(4-Hydroxyphenyl)Propanamide Glucuronide (AM5 Glucuronide) [extracellular space] → N-(4-Hydroxyphenyl)Propanamide Glucuronide (AM5 Glucuronide) [cytosol]
   Genes: 1114969.3.2391_58.peg

89. beta-glucuronidase reaction product export N-(4-Hydroxyphenyl)Propanamide (AM5)
   N-(4-Hydroxyphenyl)Propanamide (AM5) [cytosol] → N-(4-Hydroxyphenyl)Propanamide (AM5) [extracellular space]

90. transport of D-Glucuronate Desmethylnoralfentanil Glucuronide (AM6 Glucuronide)
   Desmethylnoralfentanil Glucuronide (AM6 Glucuronide) [extracellular space] → Desmethylnoralfentanil Glucuronide (AM6 Glucuronide) [cytosol]
   Genes: 1114969.3.2391_58.peg

91. beta-glucuronidase reaction product export Desmethylnoralfentanil (AM6)
   Desmethylnoralfentanil (AM6) [cytosol] → Desmethylnoralfentanil (AM6) [extracellular space]

92. transport of D-Glucuronate Carboxylamiodarone Glucuronide (M19)
   Carboxylamiodarone Glucuronide (M19) [extracellular space] → Carboxylamiodarone Glucuronide (M19) [cytosol]
   Genes: 1114969.3.2391_58.peg

93. beta-glucuronidase reaction product export Carboxylamiodarone (M12)
   Carboxylamiodarone (M12) [cytosol] → Carboxylamiodarone (M12) [extracellular space]

94. transport of D-Glucuronate Amiodarone Glucuronide (M16)
   Amiodarone Glucuronide (M16) [extracellular space] → Amiodarone Glucuronide (M16) [cytosol]
   Genes: 1114969.3.2391_58.peg

95. beta-glucuronidase reaction product export Amiodarone
   Amiodarone [cytosol] → Amiodarone [extracellular space]

96. transport of D-Glucuronate Amantadine M6 Glucuronide
   Amantadine M6 Glucuronide [extracellular space] → Amantadine M6 Glucuronide [cytosol]
   Genes: 1114969.3.2391_58.peg

97. beta-glucuronidase reaction product export Oxidation Product Of M3 M6
   Oxidation Product Of M3 M6 [cytosol] → Oxidation Product Of M3 M6 [extracellular space]

98. transport of D-Glucuronate 4-Aminobenzoylglycine Glucuronide
   4-Aminobenzoylglycine Glucuronide [extracellular space] → 4-Aminobenzoylglycine Glucuronide [cytosol]
   Genes: 1114969.3.2391_58.peg

99. beta-glucuronidase reaction product export 4-Aminobenzoylglycine
   4-Aminobenzoylglycine [cytosol] → 4-Aminobenzoylglycine [extracellular space]

100. arbutin transport via PEP:Pyr PTS
   Arbutin [extracellular space] + Phosphoenolpyruvate [cytosol] → Arbutin 6-phosphate [cytosol] + Pyruvate [cytosol]
   Genes: unknown gene and TIA2EST36_RS05495 and TIA2EST36_RS05495 and TIA2EST36_RS05495 and TIA2EST36_RS01770

101. L-arabinose transport via ABC system
   D-Arabinose [extracellular space] + ATP [cytosol] + H2O [cytosol] → ADP [cytosol] + D-Arabinose [cytosol] + H+ [cytosol] + phosphate [cytosol]

102. L-asparagine reversible transport via proton symport
   L-asparagine [extracellular space] + H+ [extracellular space] ⇌ L-asparagine [cytosol] + H+ [cytosol]

103. beta-glucuronidase reaction product export atorvastatin-acid
   atorvastatin-acid [cytosol] → atorvastatin-acid [extracellular space]

104. transport of D-Glucuronate atorvastatin-acyl-glucuronide / G2
   atorvastatin-acyl-glucuronide / G2 [extracellular space] → atorvastatin-acyl-glucuronide / G2 [cytosol]
   Genes: 1114969.3.2391_58.peg

105. transport of D-Glucuronate atorvastatin-ether-glucuronide -G1
   atorvastatin-ether-glucuronide -G1 [extracellular space] → atorvastatin-ether-glucuronide -G1 [cytosol]
   Genes: 1114969.3.2391_58.peg

106. transport of D-Glucuronate atorvastatin-lactone-ether-glucuronide / G3
   atorvastatin-lactone-ether-glucuronide / G3 [extracellular space] → atorvastatin-lactone-ether-glucuronide / G3 [cytosol]
   Genes: 1114969.3.2391_58.peg

107. beta-glucuronidase reaction product export atorvastatin-lactone
   atorvastatin-lactone [cytosol] → atorvastatin-lactone [extracellular space]

108. transport of D-Glucuronate Bis-(P-Hydroxy-Phenyl)-Pyridyl-2-Methane Glucuronide
   Bis-(P-Hydroxy-Phenyl)-Pyridyl-2-Methane Glucuronide [extracellular space] → Bis-(P-Hydroxy-Phenyl)-Pyridyl-2-Methane Glucuronide [cytosol]
   Genes: 1114969.3.2391_58.peg

109. beta-glucuronidase reaction product export (Bis-(P-Hydroxyphenyl)-Pyridyl-2-Methane
   (Bis-(P-Hydroxyphenyl)-Pyridyl-2-Methane [cytosol] → (Bis-(P-Hydroxyphenyl)-Pyridyl-2-Methane [extracellular space]

110. beta-glucuronidase reaction product export BILR 355
   BILR 355 [cytosol] → BILR 355 [extracellular space]

111. transport of D-Glucuronate BILR M10
   BILR M10 [extracellular space] → BILR M10 [cytosol]
   Genes: 1114969.3.2391_58.peg

112. transport of D-Glucuronate BILR M12
   BILR M12 [extracellular space] → BILR M12 [cytosol]
   Genes: 1114969.3.2391_58.peg

113. beta-glucuronidase reaction product export BILR M14
   BILR M14 [cytosol] → BILR M14 [extracellular space]

114. transport of D-Glucuronate BILR M15
   BILR M15 [extracellular space] → BILR M15 [cytosol]
   Genes: 1114969.3.2391_58.peg

115. transport of D-Glucuronate BILR M16
   BILR M16 [extracellular space] → BILR M16 [cytosol]
   Genes: 1114969.3.2391_58.peg

116. beta-glucuronidase reaction product export BILR M7
   BILR M7 [cytosol] → BILR M7 [extracellular space]

117. transport of D-Glucuronate Bosentan Glucuronide
   Bosentan Glucuronide [extracellular space] → Bosentan Glucuronide [cytosol]
   Genes: 1114969.3.2391_58.peg

118. beta-glucuronidase reaction product export Bosentan
   Bosentan [cytosol] → Bosentan [extracellular space]

119. Biotin transport via ABC system
   ATP [cytosol] + Biotin [extracellular space] + H2O [cytosol] → ADP [cytosol] + Biotin [cytosol] + H+ [cytosol] + phosphate [cytosol]
   Genes: 1114969.3.1460_18.peg

120. transport of D-Glucuronate Benzoic acid glucuronide
   Benzoic Acid Glucuronide [extracellular space] → Benzoic Acid Glucuronide [cytosol]
   Genes: 1114969.3.2391_58.peg

121. beta-glucuronidase reaction product export Benzoate
   benzoate [cytosol] → benzoate [extracellular space]

122. Transport of D-Glucuronate (in),S-carboxy ibuprofen glucuronide
   S-carboxy ibuprofen glucuronide [extracellular space] → S-carboxy ibuprofen glucuronide [cytosol]
   Genes: 1114969.3.2391_58.peg

123. beta-glucuronidase reaction product export,S-carboxy ibuprofen
   S-carboxy ibuprofen [cytosol] → S-carboxy ibuprofen [extracellular space]

124. Calcium transport via proton antiport, irreversible
   calcium(2+) [extracellular space] + H+ [cytosol] → calcium(2+) [cytosol] + H+ [extracellular space]

125. Cob(1)alamin transport via ABC system, EC 3.6.3.33
   ATP [cytosol] + Cob(I)alamin [extracellular space] + H2O [cytosol] → ADP [cytosol] + Cob(I)alamin [cytosol] + H+ [cytosol] + phosphate [cytosol]
   Genes: TIA2EST36_RS00540 and unknown gene and TIA2EST36_RS00535 and unknown gene

126. Cob(II)alamin transport via ABC system
   ATP [cytosol] + Cob(II)alamin [extracellular space] + H2O [cytosol] → ADP [cytosol] + Cob(II)alamin [cytosol] + H+ [cytosol] + phosphate [cytosol]
   Genes: TIA2EST36_RS00540 and unknown gene and TIA2EST36_RS00535

127. transport of D-Glucuronate Carbamazepine Glucuronide
   Carbamazepine Glucuronide [extracellular space] → Carbamazepine Glucuronide [cytosol]
   Genes: 1114969.3.2391_58.peg

128. beta-glucuronidase reaction product export Carbamazepine
   Carbamazepine [cytosol] → Carbamazepine [extracellular space]

129. cadmium transport out via ABC system, EC 3.6.3.3, 3.6.3.46
   ATP [cytosol] + Cadmium [cytosol] + H2O [cytosol] → ADP [cytosol] + Cadmium [extracellular space] + H+ [cytosol] + phosphate [cytosol]
   Genes: TIA2EST36_RS03485 or TIA2EST36_RS11080

130. cadmium transport out via antiport, reversible
   Cadmium [cytosol] + H+ [extracellular space] + potassium [extracellular space] ⇌ Cadmium [extracellular space] + H+ [cytosol] + potassium [cytosol]
   Genes: TIA2EST36_RS06100

131. potassium transport via uniport reversible (facilitated diffusion)
   potassium [extracellular space] ⇌ potassium [cytosol]

132. potassium proton antiporter irreversible
   H+ [extracellular space] + potassium [cytosol] → H+ [cytosol] + potassium [extracellular space]
   Genes: TIA2EST36_RS05230 or TIA2EST36_RS05235

133. H+/K+ Gastric/Non-Gastric P-ATPase And ABC ATPase, EC 3.6.3.10, 3.6.3.12
   ATP [cytosol] + H2O [cytosol] + potassium [extracellular space] → ADP [cytosol] + H+ [extracellular space] + potassium [cytosol] + phosphate [cytosol]
   Genes: TIA2EST36_RS00590 or TIA2EST36_RS00585 or TIA2EST36_RS00595

134. Zinc transport out via antiport
   H+ [extracellular space] + potassium [extracellular space] + Zinc [cytosol] ⇌ H+ [cytosol] + potassium [cytosol] + Zinc [extracellular space]
   Genes: TIA2EST36_RS06100

135. zinc transport via ABC system, EC 3.6.3.5
   ATP [cytosol] + H2O [cytosol] + Zinc [extracellular space] → ADP [cytosol] + H+ [cytosol] + phosphate [cytosol] + Zinc [cytosol]
   Genes: (TIA2EST36_RS07545 or TIA2EST36_RS03105) and TIA2EST36_RS03115 and (TIA2EST36_RS07535 or TIA2EST36_RS03125)

136. transport of D-Glucuronate CD6168 Glucuronide
   CD6168 Glucuronide [extracellular space] → CD6168 Glucuronide [cytosol]
   Genes: 1114969.3.2391_58.peg

137. beta-glucuronidase reaction product export CD6168
   CD6168 [cytosol] → CD6168 [extracellular space]

138. cellobiose transport via PEPPyr PTS
   cellobiose [extracellular space] + Phosphoenolpyruvate [cytosol] → 6-Phospho-beta-D-glucosyl-(1,4)-D-glucose [cytosol] + Pyruvate [cytosol]
   Genes: TIA2EST36_RS05690 and TIA2EST36_RS05685

139. L-cysteinylglycine transport via ABC system
   ATP [cytosol] + L-cysteinylglycine [extracellular space] + H2O [cytosol] → ADP [cytosol] + L-cysteinylglycine [cytosol] + H+ [cytosol] + phosphate [cytosol]
   Genes: TIA2EST36_RS10610 or (TIA2EST36_RS10605 or TIA2EST36_RS06335) or TIA2EST36_RS07335 or TIA2EST36_RS10590

140. transport of D-Glucuronate Chloramphenicol 3-Glucuronide
   Chloramphenicol 3-Glucuronide [extracellular space] → Chloramphenicol 3-Glucuronide [cytosol]
   Genes: 1114969.3.2391_58.peg

141. beta-glucuronidase reaction product export Chloramphenicol
   Chloramphenicol [cytosol] → Chloramphenicol [extracellular space]

142. transport of D-Glucuronate Carboxycelecoxib Glucuronide
   Carboxycelecoxib Glucuronide [extracellular space] → Carboxycelecoxib Glucuronide [cytosol]
   Genes: 1114969.3.2391_58.peg

143. beta-glucuronidase reaction product export Carboxycelecoxib
   Carboxycelecoxib [cytosol] → Carboxycelecoxib [extracellular space]

144. transport of D-Glucuronate Celecoxib Glucuronide
   Celecoxib Glucuronide [extracellular space] → Celecoxib Glucuronide [cytosol]
   Genes: 1114969.3.2391_58.peg

145. beta-glucuronidase reaction product export Celecoxib
   Celecoxib [cytosol] → Celecoxib [extracellular space]

146. beta-glucuronidase reaction product export Clopidogrel Carboxylic Acid
   Clopidogrel Carboxylic Acid [cytosol] → Clopidogrel Carboxylic Acid [extracellular space]

147. transport of D-Glucuronate Clopidogrel Acyl-Beta-D-Glucuronide
   Clopidogrel Acyl-Beta-D-Glucuronide [extracellular space] → Clopidogrel Acyl-Beta-D-Glucuronide [cytosol]
   Genes: 1114969.3.2391_58.peg

148. CO2 Transporter via Diffusion
   CO2 [extracellular space] ⇌ CO2 [cytosol]

149. cobalt transport in/out via permease (no H+)
   Co2+ [cytosol] ⇌ Co2+ [extracellular space]
   Genes: TIA2EST36_RS08480

150. beta-glucuronidase reaction product export cerivastatin-M1
   cerivastatin-M1 [cytosol] → cerivastatin-M1 [extracellular space]

151. beta-glucuronidase reaction product export cerivastatin-M23
   cerivastatin-M23 [cytosol] → cerivastatin-M23 [extracellular space]

152. cytosine transport inout via proton symporter
   cytosine [extracellular space] + H+ [extracellular space] ⇌ cytosine [cytosol] + H+ [cytosol]
   Genes: (WP_002530046.1 and unknown gene) or (TIA2EST36_RS10915 or TIA2EST36_RS03135)

153. transport of D-Glucuronate cerivastatin-M1-glucuronide
   cerivastatin-M1-glucuronide [extracellular space] → cerivastatin-M1-glucuronide [cytosol]
   Genes: 1114969.3.2391_58.peg

154. transport of D-Glucuronate cerivastatin-M23-glucuronide
   cerivastatin-M23-glucuronide [extracellular space] → cerivastatin-M23-glucuronide [cytosol]
   Genes: 1114969.3.2391_58.peg